One subsystem of EMBL GEMs Clostridium pasteurianum BC1, a genome-scale metabolic model of Clostridium pasteurianum BC1: 4 reactions and 4 genes.
The model file names no subsystems; reactions are grouped by the subsystem or pathway that their identifiers have in BiGG, VMH, KEGG or MetaCyc, so a group may be only a fragment of its pathway.

1. Adenylate kinase (Inorganic triphosphate), EC 2.7.4.3
   AMP + Inorganic triphosphate <-> ADP + Diphosphate  (cytosol)
   Genes: WP_015617472.1

2. CMP deaminase, EC 3.5.4.12
   CMP + H+ + H2O -> Ammonium + UMP  (cytosol)
   Genes: WP_015617375.1

3. CTP synthase  NH3, EC 6.3.4.2
   ATP + Ammonium + UTP -> ADP + CTP + 2 H+ + Phosphate  (cytosol)
   Genes: WP_015613760.1

4. 5-Methylcytosine aminohydrolase, EC 3.5.4.1
   H+ + H2O + 5-Methylcytosine <-> Ammonium + Thymine  (cytosol)
   Genes: WP_015613521.1

Genes: WP_015617472.1, WP_015617375.1, WP_015613760.1, WP_015613521.1

Subsystem: Nucleotide Metabolism